Two-component system - Variovorax sp. PAMC28562
KEGG pathway vax02020
Organism: Variovorax sp. PAMC28562 (Prokaryotes > Bacteria > Betaproteobacteria > Variovorax)
Genes are placed on KEGG's reference pathway by orthology. The organism may not use every step.
Class: Environmental Information Processing > Signal transduction

Two-component signal transduction systems enable bacteria to sense, respond, and adapt to changes in their environment or in their intracellular state. Each two-component system consists of a sensor protein-histidine kinase (HK) and a response regulator (RR). In the prototypical two-component pathway, the sensor HK phosphorylates its own conserved His residue in response to a signal(s) in the environment. Subsequently, the phosphoryl group of HK is transferred onto a specific Asp residue on the RR. The activated RR can then effect changes in cellular physiology, often by regulating gene expression. Two-component pathways thus often enable cells to sense and respond to stimuli by inducing changes in transcription.

## Interactions and regulation (reference wiring, genes placed by orthology)
* Orthophosphate is linked to phoR (relation type not given).
* phoR activates phoB by phosphorylation.
* creC activates creB by phosphorylation.
* H7F36_13325 [baeS] activates H7F36_13330 [baeR] by phosphorylation.
* H7F36_13330 [baeR] represses expression of H7F36_09290 [mdtA]/H7F36_13290 [mdtA], H7F36_09295 [mdtB]/H7F36_13295 [mdtB] and H7F36_13300 [mdtC].
* Potassium cation activates H7F36_07935 [kdpD].
* H7F36_07935 [kdpD] activates kdpE by phosphorylation.
* kdpE induces expression of kdpA, kdpB and kdpC.
* H7F36_19560 [tctE]/H7F36_19830 [tctE] activates H7F36_19555 [tctD]/H7F36_19825 [tctD] by phosphorylation.
* H7F36_19555 [tctD]/H7F36_19825 [tctD] induces expression of H7F36_00535 [tctA] group (H7F36_00535 [tctA], H7F36_19540 [tctA], H7F36_19840 [tctA], H7F36_20845 [tctA]), H7F36_00540 [tctB]/H7F36_19545 [tctB]/H7F36_19835 [tctB] and H7F36_12865 [tctC]/H7F36_19550 [tctC].
* H7F36_16530 [glnD] activates H7F36_15805 [glnB].
* H7F36_15805 [glnB] activates H7F36_12270 [glnL].
* H7F36_12270 [glnL] activates ntrC by phosphorylation.
* Nitrogen is linked to H7F36_12270 [glnL] and H7F36_02925 [ntrY] (relation type not given).
* H7F36_02925 [ntrY] activates H7F36_02920 [ntrX] by phosphorylation.
* H7F36_09240 [pilS] activates the complex of H7F36_09235 [pilR] + H7F36_03485 [rpoN] by phosphorylation.
* The complex of H7F36_09235 [pilR] + H7F36_03485 [rpoN] induces expression of H7F36_04980 [pilA].
* H7F36_09275 [glrK] activates the complex of H7F36_09265 [glrR] + H7F36_03485 [rpoN] by phosphorylation.
* The complex of H7F36_01800 [pilJ] + H7F36_01795 [chpA] + H7F36_01805 [pilI] activates H7F36_01815 [pilG] and H7F36_01810 [pilH] by phosphorylation.
* H7F36_04715 [wspR] is linked to 3',5'-Cyclic diGMP (relation type not given).
* Succinate/Fumarate is linked to H7F36_04815 [dctS] (relation type not given).
* H7F36_04815 [dctS] activates H7F36_04810 [dctR] by phosphorylation.
* H7F36_04810 [dctR] induces expression of dctP/H7F36_11195 [dctP]/H7F36_12550 [dctP], H7F36_11190 [dctQ]/H7F36_12545 [dctQ] and H7F36_11100 [dctM]/H7F36_11185 [dctM]/H7F36_12540 [dctM].
* H7F36_00025 [algZ] activates H7F36_00020 [algR] by phosphorylation.
* H7F36_16300 [regB] activates H7F36_16295 [regA] by phosphorylation.
* H7F36_16295 [regA] induces expression of H7F36_01835 [CYC]/H7F36_14710 [CYC]/H7F36_19095 [CYC], petA, H7F36_10195 [CYTB], H7F36_10200 [CYC1], ccoN, ccoO, H7F36_19330 [ccoQ], ccoP, H7F36_14545 [cydA], cydB and cydX.
* flgM inhibits H7F36_03710 [fliA].

## Genes
* phoR (H7F36_15640): (GenBank) phosphate regulon sensor histidine kinase PhoR [K07636; EC 2.7.13.3]
* phoB (H7F36_15635): (GenBank) phosphate regulon transcriptional regulator PhoB [K07657]
* H7F36_06130: alkaline phosphatase D family protein [K01113; EC 3.1.3.1]
* pstS (H7F36_15610): (GenBank) phosphate ABC transporter substrate-binding protein PstS [K02040]
* H7F36_17765: response regulator transcription factor [K07659]
* ompR (H7F36_18855): (GenBank) two-component system response regulator OmpR [K07659]
* H7F36_15915: DegQ family serine endoprotease [K04771; EC 3.4.21.107]
* H7F36_19215: trypsin-like peptidase domain-containing protein [K04771; EC 3.4.21.107]
* H7F36_21780: DegQ family serine endoprotease [K04771; EC 3.4.21.107]
* creC (H7F36_05705): (GenBank) two-component system sensor histidine kinase CreC [K07641; EC 2.7.13.3]
* creB (H7F36_05710): (GenBank) two-component system response regulator CreB [K07663]
* H7F36_13325: HAMP domain-containing protein [K07642; EC 2.7.13.3]
* H7F36_13330: response regulator [K07664]
* H7F36_09290: efflux RND transporter periplasmic adaptor subunit [K07799]
* H7F36_13290: efflux RND transporter periplasmic adaptor subunit [K07799]
* H7F36_09295: efflux RND transporter permease subunit [K07788]
* H7F36_13295: efflux RND transporter permease subunit [K07788]
* H7F36_13300: efflux RND transporter permease subunit [K07789]
* H7F36_07225: TolC family protein [K07796]
* H7F36_07220: efflux RND transporter periplasmic adaptor subunit [K07798]
* H7F36_07215: efflux RND transporter permease subunit [K07787]
* flhD (H7F36_03675): (GenBank) flagellar transcriptional regulator FlhD [K02403]
* flhC (H7F36_03680): (GenBank) flagellar transcriptional regulator FlhC [K02402]
* H7F36_03670: flagellin [K02406]
* H7F36_03710: RNA polymerase sigma factor FliA [K02405]
* motA (H7F36_03685): (GenBank) flagellar motor stator protein MotA [K02556]
* H7F36_07935: DUF4118 domain-containing protein [K07646; EC 2.7.13.3]
* kdpE (H7F36_07940): (GenBank) two-component system response regulator KdpE [K07667]
* kdpA (H7F36_07900): (GenBank) potassium-transporting ATPase subunit KdpA [K01546]
* kdpB (H7F36_07905): (GenBank) potassium-transporting ATPase subunit KdpB [K01547; EC 7.2.2.6]
* kdpC (H7F36_07910): (GenBank) potassium-transporting ATPase subunit KdpC [K01548]
* H7F36_19560: sensor histidine kinase N-terminal domain-containing protein [K07649; EC 2.7.13.3]
* H7F36_19830: sensor histidine kinase [K07649; EC 2.7.13.3]
* H7F36_19555: response regulator transcription factor [K07774]
* H7F36_19825: response regulator [K07774]
* H7F36_00535: tripartite tricarboxylate transporter permease [K07793]
* H7F36_19540: tripartite tricarboxylate transporter permease [K07793]
* H7F36_19840: tripartite tricarboxylate transporter permease [K07793]
* H7F36_20845: tripartite tricarboxylate transporter permease [K07793]
* H7F36_00540: tripartite tricarboxylate transporter TctB family protein [K07794]
* H7F36_19545: tripartite tricarboxylate transporter TctB family protein [K07794]
* H7F36_19835: tripartite tricarboxylate transporter TctB family protein [K07794]
* H7F36_12865: tripartite tricarboxylate transporter substrate binding protein [K07795]
* H7F36_19550: tripartite tricarboxylate transporter substrate binding protein [K07795]
* H7F36_01400: COX15/CtaA family protein [K02259; EC 1.17.99.9]
* dnaA (H7F36_05565): (GenBank) chromosomal replication initiator protein DnaA [K02313]
* H7F36_21605: CoA ester lyase [K01644; EC 4.1.3.34]
* H7F36_00025: histidine kinase [K08082; EC 2.7.13.3]
* H7F36_00020: response regulator transcription factor [K08083]
* H7F36_03570: response regulator transcription factor [K07689]
* H7F36_10545: response regulator transcription factor [K07689]
* H7F36_14770: hypothetical protein [K02651]
* H7F36_14790: pilus assembly protein [K02651]
* cpaB (H7F36_14765): (GenBank) Flp pilus assembly protein CpaB [K02279]
* H7F36_14760: pilus assembly protein N-terminal domain-containing protein [K02280]
* tadA (H7F36_14755): (GenBank) Flp pilus assembly complex ATPase component TadA [K02283; EC 7.4.2.8]
* H7F36_14750: type II secretion system F family protein [K12510]
* H7F36_14745: type II secretion system F family protein [K12511]
* H7F36_16530: [protein-PII] uridylyltransferase [K00990; EC 2.7.7.59]
* H7F36_15805: P-II family nitrogen regulator [K04751]
* H7F36_12270: PAS domain-containing sensor histidine kinase [K07708; EC 2.7.13.3]
* ntrC (H7F36_12275): (GenBank) nitrogen regulation protein NR(I) [K07712]
* H7F36_02925: HAMP domain-containing protein [K13598; EC 2.7.13.3]
* H7F36_02920: response regulator [K13599]
* H7F36_02325: acetyl-CoA C-acyltransferase [K00626; EC 2.3.1.9]
* H7F36_07870: acetyl-CoA acetyltransferase [K00626; EC 2.3.1.9]
* H7F36_20560: acetyl-CoA C-acetyltransferase [K00626; EC 2.3.1.9]
* H7F36_20925: acetyl-CoA C-acyltransferase family protein [K00626; EC 2.3.1.9]
* H7F36_20520: dicarboxylate/amino acid:cation symporter [K11103]
* H7F36_09240: PAS domain-containing sensor histidine kinase [K02668; EC 2.7.13.3]
* H7F36_09235: sigma-54-dependent Fis family transcriptional regulator [K02667]
* H7F36_03485: RNA polymerase factor sigma-54 [K03092]
* H7F36_04980: pilin [K02650]
* H7F36_09275: two-component sensor histidine kinase [K07711; EC 2.7.13.3]
* H7F36_09265: sigma 54-interacting transcriptional regulator [K07715]
* H7F36_11590: protein-glutamate O-methyltransferase CheR [K00575; EC 2.1.1.80]
* H7F36_10920: chemotaxis protein CheB [K03412; EC 3.1.1.61, 3.5.1.44]
* H7F36_11585: chemotaxis protein CheB [K03412; EC 3.1.1.61, 3.5.1.44]
* H7F36_01800: type IV pili methyl-accepting chemotaxis transducer N-terminal domain-containing protein [K02660]
* H7F36_01805: chemotaxis protein CheW [K02659]
* H7F36_01795: Hpt domain-containing protein [K06596]
* H7F36_01815: response regulator [K02657]
* H7F36_01810: response regulator [K02658]
* H7F36_04715: diguanylate cyclase [K11444; EC 2.7.7.65]
* H7F36_03330: response regulator [K11443]
* H7F36_04815: PAS domain S-box protein [K11711; EC 2.7.13.3]
* H7F36_04810: response regulator transcription factor [K11712]
* dctP (H7F36_11110): (GenBank) TRAP transporter substrate-binding protein DctP [K11688]
* H7F36_11195: TRAP transporter substrate-binding protein [K11688]
* dctP (H7F36_11905): (GenBank) TRAP transporter substrate-binding protein DctP [K11688]
* H7F36_12550: TRAP transporter substrate-binding protein [K11688]
* H7F36_11190: TRAP transporter small permease [K11689]
* H7F36_12545: TRAP transporter small permease [K11689]
* H7F36_11100: TRAP transporter large permease [K11690]
* H7F36_11185: TRAP transporter permease [K11690]
* H7F36_12540: TRAP transporter large permease [K11690]
* H7F36_08815: amino acid ABC transporter ATP-binding protein [K10004; EC 7.4.2.1]
* H7F36_08810: amino acid ABC transporter permease [K10002]
* H7F36_08805: amino acid ABC transporter permease [K10003]
* H7F36_05835: transporter substrate-binding domain-containing protein [K10001]
* H7F36_08800: amino acid ABC transporter substrate-binding protein [K10001]
* H7F36_02390: type II asparaginase [K05597; EC 3.5.1.38]
* H7F36_00415: Crp/Fnr family transcriptional regulator [K10914]
* H7F36_05535: cyclic nucleotide-binding domain-containing protein [K10914]
* H7F36_07140: cyclic nucleotide-binding domain-containing protein [K10914]
* H7F36_07825: Crp/Fnr family transcriptional regulator [K10914]
* H7F36_18625: Crp/Fnr family transcriptional regulator [K10914]
* H7F36_06100: glutaminase [K01425; EC 3.5.1.2]
* H7F36_16300: HAMP domain-containing histidine kinase [K15011; EC 2.7.13.3]
* H7F36_16295: response regulator transcription factor [K15012]
* petA (H7F36_10190): (GenBank) ubiquinol-cytochrome c reductase iron-sulfur subunit [K00411; EC 7.1.1.8]
* H7F36_10195: cytochrome bc complex cytochrome b subunit [K00412]
* H7F36_10200: cytochrome c1 [K00413]
* H7F36_01835: c-type cytochrome [K08738]
* H7F36_14710: c-type cytochrome [K08738]
* H7F36_19095: c-type cytochrome [K08738]
* ccoN (H7F36_19340): (GenBank) cytochrome-c oxidase, cbb3-type subunit I [K00404; EC 7.1.1.9]
* ccoO (H7F36_19335): (GenBank) cytochrome-c oxidase, cbb3-type subunit II [K00405]
* H7F36_19330: cbb3-type cytochrome c oxidase subunit 3 [K00407]
* ccoP (H7F36_19325): (GenBank) cytochrome-c oxidase, cbb3-type subunit III [K00406]
* H7F36_14545: cytochrome ubiquinol oxidase subunit I [K00425; EC 7.1.1.7]
* cydB (H7F36_14550): (GenBank) cytochrome d ubiquinol oxidase subunit II [K00426; EC 7.1.1.7]
* cydX (H7F36_14555): (GenBank) cytochrome bd-I oxidase subunit CydX [K00424; EC 7.1.1.7]
* H7F36_12715: TolC family outer membrane protein [K12340]
* H7F36_21940: polysaccharide biosynthesis/export family protein [K01991]
* H7F36_11145: low molecular weight phosphotyrosine protein phosphatase [K25307; EC 3.1.3.48]
* H7F36_21935: low molecular weight phosphotyrosine protein phosphatase [K25307; EC 3.1.3.48]
* H7F36_15285: polysaccharide biosynthesis tyrosine autokinase [K16692; EC 2.7.10.3]
* H7F36_15340: polysaccharide biosynthesis tyrosine autokinase [K16692; EC 2.7.10.3]
* H7F36_21930: polysaccharide biosynthesis tyrosine autokinase [K16692; EC 2.7.10.3]
* H7F36_03270: response regulator [K20975; EC 2.7.13.3]
* flgM (H7F36_03720): (GenBank) flagellar biosynthesis anti-sigma factor FlgM [K02398]
* H7F36_16610: acetyl-CoA C-acyltransferase [K00632; EC 2.3.1.16]
